A KEGG organism pathway
Organism: Rousettus aegyptiacus (Egyptian rousette) (Eukaryotes > Animals > Mammals > Chiroptera) (part 12 of 15)
The steps and any description are KEGG's general ones. This genome's genes are matched to them by orthology.

Further reactions:
  L-Metanephrine <=> 3-Methoxy-4-hydroxyphenylglycolaldehyde. L-Metanephrine + H2O + Oxygen <=> 3-Methoxy-4-hydroxyphenylglycolaldehyde + Hydrogen peroxide + Methylamine (R04894, EC 1.4.3.4). Catalysed by monoamine oxidase: 107498765, 107498766, MAOB.
  3-Methoxy-4-hydroxyphenylglycolaldehyde <=> 3-Methoxy-4-hydroxymandelate. 3-Methoxy-4-hydroxyphenylglycolaldehyde + NAD+ + H2O <=> 3-Methoxy-4-hydroxymandelate + NADH + H+ (R04891, EC 1.2.1.5). Catalysed by aldehyde dehydrogenase (NAD(P)+): ALDH3B1, 107503541, ALDH3A1.
  3-Methoxy-4-hydroxyphenylglycolaldehyde <=> 3-Methoxy-4-hydroxymandelate. 3-Methoxy-4-hydroxyphenylglycolaldehyde + NADP+ + H2O <=> 3-Methoxy-4-hydroxymandelate + NADPH + H+ (R04892, EC 1.2.1.5). Catalysed by aldehyde dehydrogenase (NAD(P)+): ALDH3B1, 107503541, ALDH3A1.
  3,4-Dihydroxymandelaldehyde <=> 3,4-Dihydroxyphenylethyleneglycol. 3,4-Dihydroxyphenylethyleneglycol + NAD+ <=> 3,4-Dihydroxymandelaldehyde + NADH + H+ (R04880, EC 1.1.1.1). Catalysed by S-(hydroxymethyl)glutathione dehydrogenase / alcohol dehydrogenase: ADH5; alcohol dehydrogenase 1/7: ADH7, 118608661; alcohol dehydrogenase 6: 107504420; alcohol dehydrogenase 4: ADH4.
  3,4-Dihydroxyphenylethyleneglycol <=> 3-Methoxy-4-hydroxyphenylethyleneglycol. S-Adenosyl-L-methionine + 3,4-Dihydroxyphenylethyleneglycol <=> S-Adenosyl-L-homocysteine + 3-Methoxy-4-hydroxyphenylethyleneglycol (R04881, EC 2.1.1.6). Catalysed by catechol O-methyltransferase: 107517361, COMT.
  3,4-Dihydroxymandelaldehyde <=> 3,4-Dihydroxymandelate. 3,4-Dihydroxymandelaldehyde + NAD+ + H2O <=> 3,4-Dihydroxymandelate + NADH + H+ (R04882, EC 1.2.1.5). Catalysed by aldehyde dehydrogenase (NAD(P)+): ALDH3B1, 107503541, ALDH3A1.
  3,4-Dihydroxymandelate <=> 3-Methoxy-4-hydroxymandelate. S-Adenosyl-L-methionine + 3,4-Dihydroxymandelate <=> S-Adenosyl-L-homocysteine + 3-Methoxy-4-hydroxymandelate (R04887, EC 2.1.1.6). Catalysed by catechol O-methyltransferase: 107517361, COMT.
  3,4-Dihydroxymandelaldehyde <=> 3,4-Dihydroxymandelate. 3,4-Dihydroxymandelaldehyde + NADP+ + H2O <=> 3,4-Dihydroxymandelate + NADPH + H+ (R04883, EC 1.2.1.5). Catalysed by aldehyde dehydrogenase (NAD(P)+): ALDH3B1, 107503541, ALDH3A1.
  L-Noradrenaline <=> L-Normetanephrine. S-Adenosyl-L-methionine + L-Noradrenaline <=> S-Adenosyl-L-homocysteine + L-Normetanephrine (R02534, EC 2.1.1.6). Catalysed by catechol O-methyltransferase: 107517361, COMT.
  L-Normetanephrine <=> 3-Methoxy-4-hydroxyphenylglycolaldehyde. L-Normetanephrine + H2O + Oxygen <=> 3-Methoxy-4-hydroxyphenylglycolaldehyde + Ammonia + Hydrogen peroxide (R04893, EC 1.4.3.4). Catalysed by monoamine oxidase: 107498765, 107498766, MAOB.
  L-Glutamate 5-semialdehyde <=> L-Glutamate. L-Glutamate 5-semialdehyde + NAD+ + H2O <=> L-Glutamate + NADH + H+ (R00245, EC 1.2.1.88). Catalysed by 1-pyrroline-5-carboxylate dehydrogenase: ALDH4A1.
  3'-Phosphoadenylyl sulfate <=> Adenylyl sulfate. 3'-Phosphoadenylyl sulfate + H2O <=> Adenylyl sulfate + Orthophosphate (R00508, EC 3.1.3.7). Catalysed by 3'(2'), 5'-bisphosphate nucleotidase: BPNT1 (107520828); Golgi-resident PAP phosphatase: BPNT2 (107500729).
  D-Galactose <=> Galactitol. D-Galactose + NADH + H+ <=> Galactitol + NAD+ (R01093, EC 1.1.1.21). Catalysed by aldehyde reductase: 107510482, 107512775, 107512840.
  D-Galactose <=> Galactitol. D-Galactose + NADPH + H+ <=> Galactitol + NADP+ (R01095, EC 1.1.1.21). Catalysed by aldehyde reductase: 107510482, 107512775, 107512840.
  UDP-alpha-D-galactose <=> Lactose. UDP-alpha-D-galactose + D-Glucose <=> UDP + Lactose (R00503, EC 2.4.1.22). Catalysed by alpha-lactalbumin: LALBA (107514285); beta-1,4-galactosyltransferase 1: B4GALT1; beta-1,4-galactosyltransferase 2: B4GALT2.
  Lactose <=> alpha-D-Glucose + D-Galactose. Lactose + H2O <=> alpha-D-Glucose + D-Galactose (R01678, EC 3.2.1.108, 3.2.1.23). Catalysed by lactase-phlorizin hydrolase: LCT (107511200); beta-galactosidase: GLB1.
  Raffinose <=> Sucrose. Raffinose + H2O <=> D-Galactose + Sucrose (R01103, EC 3.2.1.22). Catalysed by alpha-galactosidase: GLA (107503618).
  Melibiose <=> D-Glucose. Melibiose + H2O <=> D-Galactose + D-Glucose (R01101, EC 3.2.1.22). Catalysed by alpha-galactosidase: GLA.
  D-Gal alpha 1->6D-Gal alpha 1->6D-Glucose <=> D-Galactose. D-Gal alpha 1->6D-Gal alpha 1->6D-Glucose + H2O <=> D-Galactose + Melibiose (R05549, EC 3.2.1.22). Catalysed by alpha-galactosidase: GLA.
  Raffinose <=> Stachyose. Stachyose + H2O <=> Raffinose + D-Galactose (R03634, EC 3.2.1.22). Catalysed by alpha-galactosidase: GLA.
  1-Alkyl-2-acylglycerol <=> 1-Alkyl-2-acylglycerophosphoethanolamine. CDP-ethanolamine + 1-Alkyl-2-acylglycerol <=> CMP + 1-Alkyl-2-acylglycerophosphoethanolamine (R06364, EC 2.7.8.1). Catalysed by ethanolaminephosphotransferase: SELENOI; choline/ethanolamine phosphotransferase: CEPT1.
  sn-Glycerol 3-phosphate <=> Glycerone phosphate. sn-Glycerol 3-phosphate + NAD+ <=> Glycerone phosphate + NADH + H+ (R00842, EC 1.1.1.8). Catalysed by glycerol-3-phosphate dehydrogenase (NAD+): GPD1L (107508786), GPD1 (107514265).
  sn-Glycerol 3-phosphate <=> Glycerol. ATP + Glycerol <=> ADP + sn-Glycerol 3-phosphate (R00847, EC 2.7.1.30). Catalysed by glycerol kinase: GK (107503637), GK2 (107515531).
  sn-Glycerol 3-phosphate <=> Glycerone phosphate. sn-Glycerol 3-phosphate + FAD <=> Glycerone phosphate + FADH2 (R00848, EC 1.1.5.3). Catalysed by glycerol-3-phosphate dehydrogenase: GPD2 (107513424).
  Acylglycerone phosphate <=> O-Alkylglycerone phosphate. Acylglycerone phosphate + Long-chain alcohol <=> O-Alkylglycerone phosphate + Long-chain acid anion (R04311, EC 2.5.1.26). Catalysed by alkyldihydroxyacetonephosphate synthase: AGPS (107514665).
  1-Alkyl-2-acetyl-sn-glycerol <=> 2-Acetyl-1-alkyl-sn-glycero-3-phosphocholine. CDP-choline + 1-Alkyl-2-acetyl-sn-glycerol <=> CMP + 2-Acetyl-1-alkyl-sn-glycero-3-phosphocholine (R04321, EC 2.7.8.2). Catalysed by diacylglycerol cholinephosphotransferase: CHPT1; choline/ethanolamine phosphotransferase: CEPT1.
  2-Acetyl-1-alkyl-sn-glycero-3-phosphocholine <=> 1-Organyl-2-lyso-sn-glycero-3-phosphocholine. Acetyl-CoA + 1-Organyl-2-lyso-sn-glycero-3-phosphocholine <=> CoA + 2-Acetyl-1-alkyl-sn-glycero-3-phosphocholine (R03437, EC 2.3.1.67). Catalysed by lysophosphatidylcholine acyltransferase / lyso-PAF acetyltransferase: LPCAT2 (107499661), LPCAT1 (107499969), 107504740; lysophospholipid acyltransferase: LPCAT4 (107518797).
  1-Organyl-2-lyso-sn-glycero-3-phosphocholine <=> 1-Radyl-2-acyl-sn-glycero-3-phosphocholine. Acyl-CoA + 1-Organyl-2-lyso-sn-glycero-3-phosphocholine <=> CoA + 1-Radyl-2-acyl-sn-glycero-3-phosphocholine (R03438, EC 2.3.1.23). Catalysed by lysophosphatidylcholine acyltransferase / lyso-PAF acetyltransferase: LPCAT2, LPCAT1, 107504740.
  1-Organyl-2-lyso-sn-glycero-3-phosphocholine <=> 1-Radyl-2-acyl-sn-glycero-3-phosphocholine. 1-Radyl-2-acyl-sn-glycero-3-phosphocholine + H2O <=> 1-Organyl-2-lyso-sn-glycero-3-phosphocholine + Carboxylate (R07387, EC 3.1.1.4). Catalysed by secretory phospholipase A2: PLA2G1B, PLA2G2D, PLA2G2F, PLA2G2E, PLA2G2A, PLA2G2C, PLA2G5, PLA2G10, PLA2G12A, PLA2G12B, PLA2G3; phospholipase B1, membrane-associated: PLB1; cytosolic phospholipase A2: PLA2G4E, PLA2G4B, PLA2G4F, PLA2G4D, 107514503, PLA2G4A; calcium-independent phospholipase A2: PLA2G6; HRAS-like suppressor 3: PLAAT3.
  2-Acetyl-1-alkyl-sn-glycero-3-phosphocholine <=> 1-Organyl-2-lyso-sn-glycero-3-phosphocholine. 2-Acetyl-1-alkyl-sn-glycero-3-phosphocholine + H2O <=> 1-Organyl-2-lyso-sn-glycero-3-phosphocholine + Acetate (R04452, EC 3.1.1.47). Catalysed by platelet-activating factor acetylhydrolase: PAFAH2 (107502528), PLA2G7 (107517804); platelet-activating factor acetylhydrolase IB subunit alpha: PAFAH1B1 (107507699); platelet-activating factor acetylhydrolase IB subunit beta/gamma: PAFAH1B3 (107502595), PAFAH1B2 (107505052).
  1,2-Diacyl-sn-glycerol <=> Phosphatidate. ATP + 1,2-Diacyl-sn-glycerol <=> ADP + Phosphatidate (R02240, EC 2.7.1.107). Catalysed by diacylglycerol kinase (ATP): DGKI (107499061), DGKD (107505003), DGKB (107507805), DGKZ (107511863), DGKK (107514994), DGKE (107515792), DGKH (107517440), DGKQ (107518006), DGKG (107518247), DGKA (107521253), DGKB (107521305).
  N-Acetyl-D-glucosamine 6-phosphate <=> D-Glucosamine 6-phosphate. N-Acetyl-D-glucosamine 6-phosphate + H2O <=> D-Glucosamine 6-phosphate + Acetate (R02059, EC 3.5.1.25). Catalysed by N-acetylglucosamine-6-phosphate deacetylase: AMDHD2 (107506033).
  cis-4-Hydroxy-D-proline <=> 1-Pyrroline-4-hydroxy-2-carboxylate. cis-4-Hydroxy-D-proline + Oxygen <=> 1-Pyrroline-4-hydroxy-2-carboxylate + Hydrogen peroxide (R04221, EC 1.4.3.3). Catalysed by D-amino-acid oxidase: DAO.
  3-(Methylthio)propanoate <=> 1,2-Dihydroxy-5-(methylthio)pent-1-en-3-one. 1,2-Dihydroxy-5-(methylthio)pent-1-en-3-one + Oxygen <=> 3-(Methylthio)propanoate + Formate + CO (R07363, EC 1.13.11.53). Catalysed by 1,2-dihydroxy-3-keto-5-methylthiopentene dioxygenase: ADI1.
  Ethylene oxide <=> Ethylene glycol. Ethylene oxide + H2O <=> Ethylene glycol (R05842, EC 3.3.2.10). Catalysed by soluble epoxide hydrolase / lipid-phosphate phosphatase: EPHX2 (107507539).
  Phytic acid <=> 1-Diphosinositol pentakisphosphate. ATP + Phytic acid <=> ADP + 1-Diphosinositol pentakisphosphate (R05799, EC 2.7.4.24). Catalysed by inositol-hexakisphosphate/diphosphoinositol-pentakisphosphate 1-kinase: PPIP5K2 (107509148), PPIP5K1 (107510949).
  1-Diphosinositol pentakisphosphate <=> 1D-myo-Inositol 1,5-bis(diphosphate) 2,3,4,6-tetrakisphosphate. ATP + 1-Diphosinositol pentakisphosphate <=> ADP + 1D-myo-Inositol 1,5-bis(diphosphate) 2,3,4,6-tetrakisphosphate (R10548, EC 2.7.4.21). Catalysed by inositol-hexakisphosphate 5-kinase: IP6K3 (107511966), IP6K2 (107513325), IP6K1 (107513359).
  Phytic acid <=> 5-PP-InsP5. ATP + Phytic acid <=> ADP + 5-PP-InsP5 (R09087, EC 2.7.4.21). Catalysed by inositol-hexakisphosphate 5-kinase: IP6K3, IP6K2, IP6K1.
  5-PP-InsP5 <=> 1D-myo-Inositol 1,5-bis(diphosphate) 2,3,4,6-tetrakisphosphate. ATP + 5-PP-InsP5 <=> ADP + 1D-myo-Inositol 1,5-bis(diphosphate) 2,3,4,6-tetrakisphosphate (R08964, EC 2.7.4.24). Catalysed by inositol-hexakisphosphate/diphosphoinositol-pentakisphosphate 1-kinase: PPIP5K2, PPIP5K1.
  Calcidiol <=> Secalciferol. Calcidiol + 2 Reduced adrenal ferredoxin + 2 H+ + Oxygen <=> Secalciferol + 2 Oxidized adrenal ferredoxin + H2O (R09516, EC 1.14.15.16). Catalysed by vitamin D3 24-hydroxylase: 107498143.
  Calcitriol <=> Calcitetrol. Calcitriol + 2 Reduced adrenal ferredoxin + 2 H+ + Oxygen <=> Calcitetrol + 2 Oxidized adrenal ferredoxin + H2O (R09515, EC 1.14.15.16). Catalysed by vitamin D3 24-hydroxylase: 107498143.
  1-Acylglycerol <=> 1-Acyl-sn-glycerol 3-phosphate. ATP + 1-Acylglycerol <=> ADP + 1-Acyl-sn-glycerol 3-phosphate (R02757, EC 2.7.1.94). Catalysed by acylglycerol kinase: AGK (107504454).
  1-Acylglycerol <=> 1,2-Diacyl-sn-glycerol. Acyl-CoA + 1-Acylglycerol <=> CoA + 1,2-Diacyl-sn-glycerol (R03755, EC 2.3.1.22). Catalysed by 2-acylglycerol O-acyltransferase 3: MOGAT3; 2-acylglycerol O-acyltransferase 1: MOGAT1 (107516779).
  1-Acylglycerol <=> 1,2-Diacyl-sn-glycerol. 2,3-Dehydroacyl-CoA + 1-Acylglycerol <=> CoA + 1,2-Diacyl-sn-glycerol (R03756, EC 2.3.1.22). Catalysed by 2-acylglycerol O-acyltransferase 3: MOGAT3; 2-acylglycerol O-acyltransferase 1: MOGAT1.
  Lactosylceramide <=> Globotriaosylceramide. H2O + Globotriaosylceramide <=> D-Galactose + Lactosylceramide (R05961, EC 3.2.1.22). Catalysed by alpha-galactosidase: GLA.
  Globotriaosylceramide <=> Globoside. H2O + Globoside <=> N-Acetyl-D-galactosamine + Globotriaosylceramide (R05963, EC 3.2.1.52). Catalysed by hexosaminidase: HEXB, HEXA.
  Globoside <=> Galactosylgloboside. UDP-D-galactose + Globoside <=> UDP + Galactosylgloboside (R05964, EC 2.4.1.-). Catalysed by beta-1,3-galactosyltransferase 5: B3GALT5.
  Galactosylgloboside <=> Monosialylgalactosylgloboside. CMP-N-acetylneuraminate + Galactosylgloboside <=> CMP + Monosialylgalactosylgloboside (R05967, EC 2.4.3.2). Catalysed by beta-galactoside alpha-2,3-sialyltransferase (sialyltransferase 4A): ST3GAL1; beta-galactoside alpha-2,3-sialyltransferase (sialyltransferase 4B): ST3GAL2.
  Monosialylgalactosylgloboside <=> V3(NeuAc)2-Gb5Cer. Monosialylgalactosylgloboside + CMP-N-acetylneuraminate <=> V3(NeuAc)2-Gb5Cer + CMP (R13175, EC 2.4.3.8). Catalysed by alpha-N-acetylneuraminate alpha-2,8-sialyltransferase (sialyltransferase 8A): ST8SIA1.
  Globoside <=> IV4-alpha-Gal-Gb4Cer. UDP-D-galactose + Globoside <=> UDP + IV4-alpha-Gal-Gb4Cer (R11376, EC 2.4.1.228). Catalysed by lactosylceramide 4-alpha-galactosyltransferase: A4GALT.
  IV4-alpha-Gal-Gb4Cer <=> NORint. UDP-N-acetyl-D-galactosamine + IV4-alpha-Gal-Gb4Cer <=> UDP + NORint (R11379, EC 2.4.1.79). Catalysed by galactosylgalactosylglucosylceramide beta-D-acetylgalactosaminyltransferase: B3GALNT1.
  NORint <=> NOR2 antigen. UDP-D-galactose + NORint <=> UDP + NOR2 antigen (R11377, EC 2.4.1.228). Catalysed by lactosylceramide 4-alpha-galactosyltransferase: A4GALT.
  Lactosylceramide <=> iGb3-Cer. UDP-D-galactose + Lactosylceramide <=> UDP + iGb3-Cer (R11320, EC 2.4.1.87). Catalysed by alpha-1,3-galactosyltransferase 2: A3GALT2 (107513619).
  GM3 <=> GM2. UDP-N-acetyl-D-galactosamine + GM3 <=> UDP + GM2 (R05939, EC 2.4.1.92). Catalysed by (N-Acetylneuraminyl)-galactosylglucosylceramide N-acetylgalactosaminyltransferase: B4GALNT1 (107501518).
  GM2 <=> GM1. UDP-D-galactose + GM2 <=> UDP + GM1 (R05941, EC 2.4.1.62). Catalysed by ganglioside galactosyltransferase: B3GALT4 (107511980).
  GM1 <=> GD1a. CMP-N-acetylneuraminate + GM1 <=> CMP + GD1a (R05942, EC 2.4.3.2). Catalysed by beta-galactoside alpha-2,3-sialyltransferase (sialyltransferase 4A): ST3GAL1; beta-galactoside alpha-2,3-sialyltransferase (sialyltransferase 4B): ST3GAL2.
  GD1a <=> GT1a. CMP-N-acetylneuraminate + GD1a <=> CMP + GT1a (R05943, EC 2.4.3.-). Catalysed by alpha-N-acetyl-neuraminate alpha-2,8-sialyltransferase (sialyltransferase 8E): ST8SIA5.
  GM2 <=> GM1. GM1 + H2O <=> GM2 + D-Galactose (R06010, EC 3.2.1.23). Catalysed by beta-galactosidase: GLB1.
  GM3 <=> GM2. GM2 + H2O <=> GM3 + N-Acetyl-D-galactosamine (R06004, EC 3.2.1.52). Catalysed by hexosaminidase: HEXB, HEXA.
  GD3 <=> GD2. UDP-N-acetyl-D-galactosamine + GD3 <=> UDP + GD2 (R05946, EC 2.4.1.92). Catalysed by (N-Acetylneuraminyl)-galactosylglucosylceramide N-acetylgalactosaminyltransferase: B4GALNT1.
  GD2 <=> GD1b. UDP-D-galactose + GD2 <=> UDP + GD1b (R05948, EC 2.4.1.62). Catalysed by ganglioside galactosyltransferase: B3GALT4.
  GD1b <=> GT1b. CMP-N-acetylneuraminate + GD1b <=> CMP + GT1b (R05949, EC 2.4.3.2). Catalysed by beta-galactoside alpha-2,3-sialyltransferase (sialyltransferase 4A): ST3GAL1; beta-galactoside alpha-2,3-sialyltransferase (sialyltransferase 4B): ST3GAL2.
  GT1b <=> GQ1b. CMP-N-acetylneuraminate + GT1b <=> CMP + GQ1b (R05950, EC 2.4.99.-). Catalysed by alpha-N-acetyl-neuraminate alpha-2,8-sialyltransferase (sialyltransferase 8E): ST8SIA5.
  GT3 <=> GT2. UDP-N-acetyl-D-galactosamine + GT3 <=> UDP + GT2 (R05952, EC 2.4.1.92). Catalysed by (N-Acetylneuraminyl)-galactosylglucosylceramide N-acetylgalactosaminyltransferase: B4GALNT1.
  GT2 <=> GT1c. UDP-D-galactose + GT2 <=> UDP + GT1c (R05953, EC 2.4.1.62). Catalysed by ganglioside galactosyltransferase: B3GALT4.
  Choline phosphate <=> Choline. Choline phosphate + H2O <=> Choline + Orthophosphate (R06871, EC 3.1.3.75). Catalysed by phosphoethanolamine/phosphocholine phosphatase: PHOSPHO1 (107517611).
  Phosphatidylethanolamine <=> Phosphatidate. Phosphatidylethanolamine + H2O <=> Ethanolamine + Phosphatidate (R02051, EC 3.1.4.4). Catalysed by phospholipase D1/2: PLD2, PLD1; phospholipase D3/4: PLD4, PLD3.
  Phosphatidylethanolamine <=> Phosphatidylserine. Phosphatidylethanolamine + L-Serine <=> Phosphatidylserine + Ethanolamine (R07376, EC 2.7.8.29). Catalysed by phosphatidylserine synthase 2: PTDSS2 (107507002).
  CDP-diacylglycerol <=> Phosphatidylglycerophosphate. CDP-diacylglycerol + sn-Glycerol 3-phosphate <=> CMP + Phosphatidylglycerophosphate (R01801, EC 2.7.8.5). Catalysed by CDP-diacylglycerol---glycerol-3-phosphate 3-phosphatidyltransferase: PGS1 (107510033).
  CDP-diacylglycerol + Phosphatidylglycerol <=> Cardiolipin. Phosphatidylglycerol + CDP-diacylglycerol <=> Cardiolipin + CMP (R02030, EC 2.7.8.41). Catalysed by cardiolipin synthase (CMP-forming): CRLS1 (107514609).
  D-Glucose 6-phosphate <=> D-Glucose. ATP + D-Glucose <=> ADP + D-Glucose 6-phosphate (R00299, EC 2.7.1.1, 2.7.1.2). Catalysed by hexokinase: HK2, HK1, HKDC1, HK3; glucokinase: GCK.
  D-Glucose 6-phosphate <=> D-Glucose. D-Glucose 6-phosphate + H2O <=> D-Glucose + Orthophosphate (R00303, EC 3.1.3.9). Catalysed by glucose-6-phosphatase: G6PC3, G6PC1, G6PC2.
  D-Glucose 6-phosphate <=> D-Fructose 6-phosphate (R00771, EC 5.3.1.9). Catalysed by glucose-6-phosphate isomerase: GPI.
  D-Glucose 6-phosphate <=> 1D-myo-Inositol 3-phosphate (R07324, EC 5.5.1.4). Catalysed by myo-inositol-1-phosphate synthase: ISYNA1 (107503703).
  D-Ornithine <=> 5-Amino-2-oxopentanoic acid. D-Ornithine + H2O + Oxygen <=> 5-Amino-2-oxopentanoic acid + Ammonia + Hydrogen peroxide (R02457, EC 1.4.3.3). Catalysed by D-amino-acid oxidase: DAO.
  Lactosylceramide <=> Glucosylceramide. Lactosylceramide + H2O <=> Glucosylceramide + D-Galactose (R03355, EC 3.2.1.23). Catalysed by beta-galactosidase: GLB1.
  Lactosylceramide <=> GA2. UDP-N-acetyl-D-galactosamine + Lactosylceramide <=> UDP + GA2 (R05938, EC 2.4.1.92). Catalysed by (N-Acetylneuraminyl)-galactosylglucosylceramide N-acetylgalactosaminyltransferase: B4GALNT1.
  GA2 <=> Asialo-GM1. UDP-D-galactose + GA2 <=> UDP + Asialo-GM1 (R05956, EC 2.4.1.62). Catalysed by ganglioside galactosyltransferase: B3GALT4.
  Asialo-GM1 <=> GM1b. CMP-N-acetylneuraminate + Asialo-GM1 <=> CMP + GM1b (R05957, EC 2.4.3.2). Catalysed by beta-galactoside alpha-2,3-sialyltransferase (sialyltransferase 4A): ST3GAL1; beta-galactoside alpha-2,3-sialyltransferase (sialyltransferase 4B): ST3GAL2.
  GM1b <=> GD1c. CMP-N-acetylneuraminate + GM1b <=> CMP + GD1c (R05958). Catalysed by alpha-N-acetyl-neuraminate alpha-2,8-sialyltransferase (sialyltransferase 8E): ST8SIA5.
  Lactosylceramide <=> Lactosylceramide sulfate. 3'-Phosphoadenylyl sulfate + Lactosylceramide <=> Adenosine 3',5'-bisphosphate + Lactosylceramide sulfate (R12960, EC 2.8.2.11). Catalysed by galactosylceramide sulfotransferase: GAL3ST1.
  Lactosylceramide sulfate <=> Gangliotriaosylceramide-II3 sulfate. UDP-N-acetyl-D-galactosamine + Lactosylceramide sulfate <=> UDP + Gangliotriaosylceramide-II3 sulfate (R12962, EC 2.4.1.92). Catalysed by (N-Acetylneuraminyl)-galactosylglucosylceramide N-acetylgalactosaminyltransferase: B4GALNT1.
  Lactosylceramide sulfate <=> Gangliotriaosylceramide-II3 sulfate. Gangliotriaosylceramide-II3 sulfate + H2O <=> Lactosylceramide sulfate + N-Acetyl-D-galactosamine (R12963, EC 3.2.1.52). Catalysed by hexosaminidase: HEXB, HEXA.
  Lactosylceramide <=> Lactosylceramide sulfate. Lactosylceramide sulfate + H2O <=> Lactosylceramide + Sulfate (R12961, EC 3.1.6.8). Catalysed by arylsulfatase A: ARSA.
  Glutathione <=> Cys-Gly. Glutathione + H2O <=> Cys-Gly + L-Glutamate (R00494, EC 3.4.19.13). Catalysed by gamma-glutamyltranspeptidase / glutathione hydrolase: GGT7 (107500788), GGT6 (107507663); gamma-glutamyltranspeptidase / glutathione hydrolase / leukotriene-C4 hydrolase: GGT1 (107500678), GGT5 (107500680).
  Cys-Gly <=> Glycine + L-Cysteine. Cys-Gly + H2O <=> L-Cysteine + Glycine (R00899, EC 3.4.11.1, 3.4.11.2). Catalysed by aminopeptidase N: ANPEP (107514149); cytosol aminopeptidase: LAP3 (107498301).
  Glutathione <=> (5-L-Glutamyl)-L-amino acid. Glutathione + L-Amino acid <=> Cys-Gly + (5-L-Glutamyl)-L-amino acid (R01262, EC 2.3.2.2). Catalysed by gamma-glutamyltranspeptidase / glutathione hydrolase: GGT7, GGT6; gamma-glutamyltranspeptidase / glutathione hydrolase / leukotriene-C4 hydrolase: GGT1, GGT5.
  (5-L-Glutamyl)-L-amino acid <=> 5-Oxoproline. (5-L-Glutamyl)-L-amino acid <=> 5-Oxoproline + L-Amino acid (R03749, EC 4.3.2.9). Catalysed by gamma-glutamylcyclotransferase: GGCT.
  Glutathione <=> R-S-Glutathione. RX + Glutathione <=> Halide + R-S-Glutathione (R03522, EC 2.5.1.18). Catalysed by glutathione S-transferase: 107500672, 107500673, 107500690, 107500691, MGST1 (107508627), 107510407, MGST3 (107512744), 107515253, 107515255, GSTA4 (107515257), MGST2 (107515338), GSTO2 (107515543), GSTO1 (107515544), GSTM4 (107516161), 107516162, GSTM3 (107516169); prostaglandin-H2 D-isomerase / glutathione transferase: HPGDS (107510631); glutathione S-transferase kappa 1: GSTK1 (107516990); glutathione S-transferase P: 107499218, GSTP1 (107503575), 107503958; glutathione transferase: LANCL1 (107517645).
  R-S-Glutathione <=> R-S-Cysteinylglycine. R-S-Glutathione + H2O <=> R-S-Cysteinylglycine + L-Glutamate (R03916, EC 2.3.2.2). Catalysed by gamma-glutamyltranspeptidase / glutathione hydrolase: GGT7, GGT6; gamma-glutamyltranspeptidase / glutathione hydrolase / leukotriene-C4 hydrolase: GGT1, GGT5.
  R-S-Cysteinylglycine <=> S-Substituted L-cysteine. R-S-Cysteinylglycine + H2O <=> S-Substituted L-cysteine + Glycine (R04951, EC 3.4.11.1, 3.4.11.2). Catalysed by aminopeptidase N: ANPEP; cytosol aminopeptidase: LAP3.
  S-Substituted L-cysteine <=> S-Substituted N-acetyl-L-cysteine. Acetyl-CoA + S-Substituted L-cysteine <=> CoA + S-Substituted N-acetyl-L-cysteine (R04950, EC 2.3.1.80). Catalysed by N-acetyltransferase 8: 107502947.
  Glutathione disulfide <=> Glutathione. 2 Glutathione + NADP+ <=> Glutathione disulfide + NADPH + H+ (R00115, EC 1.8.1.7). Catalysed by glutathione reductase (NADPH): GSR (107505797).
  Glutathione <=> 5-Oxoproline + Cys-Gly. Glutathione <=> Cys-Gly + 5-Oxoproline (R11861, EC 4.3.2.7). Catalysed by glutathione-specific gamma-glutamylcyclotransferase: CHAC2 (107501371), CHAC1 (107514490).
  Glutathione disulfide <=> Glutathione. Hydrogen peroxide + 2 Glutathione <=> Glutathione disulfide + 2 H2O (R00274, EC 1.11.1.9). Catalysed by glutathione peroxidase: GPX3 (107497149), GPX7 (107497960), GPX5 (107504238), 107505650, GPX2 (107509312), GPX8 (107509647), GPX1 (107513349).
  Glutathione disulfide <=> Glutathione. Insulin + 2 Glutathione <=> Reduced insulin + Glutathione disulfide (R02824, EC 1.8.4.2). Catalysed by protein-disulfide reductase (glutathione): TXNDC12 (107497925).
  Glutathione disulfide <=> Glutathione. Lipid hydroperoxide + 2 Glutathione <=> Lipid + Glutathione disulfide + 2 H2O (R03167, EC 1.11.1.12). Catalysed by phospholipid-hydroperoxide glutathione peroxidase: GPX4 (107500914).
  Glutathione disulfide <=> Glutathione. Protein dithiol + Glutathione disulfide <=> Protein disulfide + 2 Glutathione (R03915, EC 1.8.4.2). Catalysed by protein-disulfide reductase (glutathione): TXNDC12.
  Glutathione disulfide <=> Glutathione. 2 Glutathione + ROOH <=> Glutathione disulfide + H2O + ROH (R12578, EC 1.11.1.27). Catalysed by peroxiredoxin 6: PRDX6.
  Lc4Cer <=> 3'-isoLM1. CMP-N-acetylneuraminate + Lc4Cer <=> CMP + 3'-isoLM1 (R06153, EC 2.4.3.6). Catalysed by N-acetyllactosaminide alpha-2,3-sialyltransferase (sialyltransferase 6): ST3GAL3 (107499497); beta-galactoside alpha-2,3-sialyltransferase (sialyltransferase 4C): ST3GAL4 (107507807).
  Lc4Cer <=> IV2Fuc-Lc4Cer. GDP-L-fucose + Lc4Cer <=> GDP + IV2Fuc-Lc4Cer (R06156, EC 2.4.1.69). Catalysed by galactoside 2-L-fucosyltransferase 1/2: FUT2 (107498802), FUT1 (107498851).
  Lc4Cer <=> (Gal)3 (Glc)1 (GlcNAc)1 (Cer)1. UDP-D-galactose + Lc4Cer <=> UDP + G00038 (R06169, EC 2.4.1.87). Catalysed by N-acetyllactosaminide 3-alpha-galactosyltransferase: GGTA1 (107516315).
  (Gal)3 (Glc)1 (GlcNAc)1 (Cer)1 <=> Type IB glycolipid. GDP-L-fucose + G00038 <=> GDP + Type IB glycolipid (R06170, EC 2.4.1.69). Catalysed by galactoside 2-L-fucosyltransferase 1/2: FUT2, FUT1.
  Paragloboside <=> nLc5Cer. UDP-N-acetyl-D-glucosamine + Paragloboside <=> UDP + nLc5Cer (R05975, EC 2.4.1.149). Catalysed by N-acetyllactosaminide beta-1,3-N-acetylglucosaminyltransferase: B3GNT2 (107519880); beta-1,3-N-acetylglucosaminyltransferase 3: B3GNT3 (107521817); beta-1,3-N-acetylglucosaminyltransferase 4: B3GNT4 (107515228).
  nLc5Cer <=> nLc6Cer. UDP-D-galactose + nLc5Cer <=> UDP + nLc6Cer (R06033, EC 2.4.1.-). Catalysed by beta-1,4-galactosyltransferase 1: B4GALT1; beta-1,4-galactosyltransferase 3: B4GALT3; beta-1,4-galactosyltransferase 4: B4GALT4.
  nLc6Cer <=> (Gal)3 (Glc)1 (GlcNAc)3 (Cer)1. UDP-N-acetyl-D-glucosamine + nLc6Cer <=> UDP + G00077 (R06189, EC 2.4.1.150). Catalysed by N-acetyllactosaminide beta-1,6-N-acetylglucosaminyltransferase: GCNT2 (107497201), 107497202, 107497203.
  Paragloboside <=> IV3Gala-nLc4-Cer. UDP-D-galactose + Paragloboside <=> UDP + IV3Gala-nLc4-Cer (R05978, EC 2.4.1.87). Catalysed by N-acetyllactosaminide 3-alpha-galactosyltransferase: GGTA1.
  IV3Gala-nLc4-Cer <=> Type II B antigen. GDP-L-fucose + IV3Gala-nLc4-Cer <=> GDP + Type II B antigen (R06027, EC 2.4.1.-). Catalysed by galactoside 2-L-fucosyltransferase 1/2: FUT2, FUT1.
  Paragloboside <=> IV2Fuc-nLc4Cer. GDP-L-fucose + Paragloboside <=> GDP + IV2Fuc-nLc4Cer (R06024, EC 2.4.1.69). Catalysed by galactoside 2-L-fucosyltransferase 1/2: FUT2, FUT1.
  IV2Fuc-nLc4Cer <=> III3,IV2Fuc-nLc4Cer. GDP-L-fucose + IV2Fuc-nLc4Cer <=> GDP + III3,IV2Fuc-nLc4Cer (R06095, EC 2.4.1.152, 2.4.1.65, 2.4.1.-). Catalysed by 4-galactosyl-N-acetylglucosaminide 3-alpha-L-fucosyltransferase: FUT9 (107505442); galactoside alpha-1,3-fucosyltransferase 4: FUT4 (107517668); galactoside alpha-1,3-fucosyltransferase 5: 107510971.
  Paragloboside <=> III3Fuc-nLc4Cer. GDP-L-fucose + Paragloboside <=> GDP + III3Fuc-nLc4Cer (R06025, EC 2.4.1.152, 2.4.1.65, 2.4.1.-). Catalysed by 4-galactosyl-N-acetylglucosaminide 3-alpha-L-fucosyltransferase: FUT9; galactoside alpha-1,3-fucosyltransferase 4: FUT4; galactoside alpha-1,3-fucosyltransferase 5: 107510971.
  Paragloboside <=> IV4Gala-nLc4-Cer. UDP-D-galactose + Paragloboside <=> UDP + IV4Gala-nLc4-Cer (R11375, EC 2.4.1.228). Catalysed by lactosylceramide 4-alpha-galactosyltransferase: A4GALT.
  Paragloboside <=> PX2. UDP-N-acetyl-D-galactosamine + Paragloboside <=> UDP + PX2 (R11378, EC 2.4.1.79). Catalysed by galactosylgalactosylglucosylceramide beta-D-acetylgalactosaminyltransferase: B3GALNT1.
  Dolichyl diphosphate <=> Dolichyl phosphate. Dolichyl diphosphate + H2O <=> Dolichyl phosphate + Orthophosphate (R01004, EC 3.6.1.43). Catalysed by dolichyldiphosphatase: DOLPP1 (107504528).
  Peptide <=> L-Proline. Peptide + H2O <=> L-Proline + Peptide (R00135, EC 3.4.11.5). Catalysed by cytosol aminopeptidase: LAP3.

This pathway is Metabolic pathways - Rousettus aegyptiacus (Egyptian rousette).
KEGG pathway ray01100
